Metabolic pathways - Photorhabdus luminescens (part 5 of 9)
KEGG pathway plui01100
Organism: Photorhabdus luminescens (Prokaryotes > Bacteria > Enterobacteria > Photorhabdus)
Genes are placed on KEGG's reference pathway by orthology. The organism may not use every step.

## Lipoic acid biosynthesis, plants and bacteria, octanoyl-ACP => dihydrolipoyl-E2/H (module M00881, complete in this genome)
2) [Lipoyl-carrier protein E2]-N6-octanoyl-L-lysine <=> Enzyme N6-(dihydrolipoyl)lysine. [Lipoyl-carrier protein E2]-N6-octanoyl-L-lysine + [Fe-S] cluster scaffold protein carrying a [4Fe-4S]2+ cluster + 2 S-Adenosyl-L-methionine + 2 Reduced [2Fe-2S] ferredoxin + 8 H+ <=> Enzyme N6-(dihydrolipoyl)lysine + [Fe-S] cluster scaffold protein + 2 Hydrogen sulfide + 4 Fe2+ + 2 L-Methionine + 2 5'-Deoxyadenosine + 2 Oxidized [2Fe-2S] ferredoxin (R12423, EC 2.8.1.8). Catalysed by lipoyl synthase: lipA (CE143_06495).
3) From the substrate of step 1: Octanoyl-[acp] <=> [Glycine cleavage system H]-N6-octanoyl-L-lysine. Octanoyl-[acp] + Glycine cleavage system H <=> [Glycine cleavage system H]-N6-octanoyl-L-lysine + Acyl-carrier protein (R12428, EC 2.3.1.181). Catalysed by lipoyl(octanoyl) transferase: CE143_06500.
4) [Glycine cleavage system H]-N6-octanoyl-L-lysine <=> Dihydrolipoylprotein. [Glycine cleavage system H]-N6-octanoyl-L-lysine + [Fe-S] cluster scaffold protein carrying a [4Fe-4S]2+ cluster + 2 S-Adenosyl-L-methionine + 2 Reduced [2Fe-2S] ferredoxin + 8 H+ <=> Dihydrolipoylprotein + [Fe-S] cluster scaffold protein + 2 Hydrogen sulfide + 4 Fe2+ + 2 L-Methionine + 2 5'-Deoxyadenosine + 2 Oxidized [2Fe-2S] ferredoxin (R12424, EC 2.8.1.8). Catalysed by lipoyl synthase: lipA.

## Hydroxyproline degradation, trans-4-hydroxy-L-proline => 2-oxoglutarate (module M00948, complete in this genome)
1) Hydroxyproline <=> cis-4-Hydroxy-D-proline (R03296, EC 5.1.1.8). Catalysed by 4-hydroxyproline epimerase: CE143_11480.
2) cis-4-Hydroxy-D-proline <=> 1-Pyrroline-4-hydroxy-2-carboxylate. cis-4-Hydroxy-D-proline + Acceptor <=> 1-Pyrroline-4-hydroxy-2-carboxylate + Reduced acceptor (R11428, EC 1.5.99.-). Catalysed by D-hydroxyproline dehydrogenase subunit beta: CE143_11475; D-hydroxyproline dehydrogenase subunit alpha: CE143_11465; D-hydroxyproline dehydrogenase subunit gamma: CE143_11470.
3) 1-Pyrroline-4-hydroxy-2-carboxylate <=> 2,5-Dioxopentanoate. 1-Pyrroline-4-hydroxy-2-carboxylate + H2O <=> 2,5-Dioxopentanoate + Ammonia (R02280, EC 3.5.4.22). Catalysed by 1-pyrroline-4-hydroxy-2-carboxylate deaminase: CE143_11490.
4) 2,5-Dioxopentanoate <=> 2-Oxoglutarate. 2,5-Dioxopentanoate + NADP+ + H2O <=> 2-Oxoglutarate + NADPH + H+ (R00264, EC 1.2.1.26, 1.2.1.3). Catalysed by aldehyde dehydrogenase (NAD+): CE143_18655; 2,5-dioxopentanoate dehydrogenase: CE143_11495.

## dTDP-D-Fuc4NAc biosynthesis, Glc-1P => dTDP-D-Fuc4NAc (module M01025, complete in this genome)
1) D-Glucose 1-phosphate <=> dTDP-glucose. Reaction R02328 (rfbA), as in step 1 of module M00793.
2) dTDP-glucose <=> dTDP-4-oxo-6-deoxy-D-glucose. Reaction R06513 (CE143_23585, rfbB), as in step 2 of module M00793.
3) dTDP-4-oxo-6-deoxy-D-glucose <=> dTDP-4-amino-4,6-dideoxy-D-galactose. dTDP-4-amino-4,6-dideoxy-D-galactose + 2-Oxoglutarate <=> dTDP-4-oxo-6-deoxy-D-glucose + L-Glutamate (R04438, EC 2.6.1.59). Catalysed by dTDP-4-amino-4,6-dideoxygalactose transaminase: CE143_23570.
4) dTDP-4-amino-4,6-dideoxy-D-galactose <=> dTDP-4-acetamido-4,6-dideoxy-alpha-D-galactose. Acetyl-CoA + dTDP-4-amino-4,6-dideoxy-D-galactose <=> CoA + dTDP-4-acetamido-4,6-dideoxy-alpha-D-galactose (R10142, EC 2.3.1.210). Catalysed by dTDP-4-amino-4,6-dideoxy-D-galactose acyltransferase: CE143_23575.

## Serine biosynthesis, glycerate-3P => serine (module M00020, complete in this genome)
1) 3-Phospho-D-glycerate <=> 3-Phosphonooxypyruvate. 3-Phospho-D-glycerate + NAD+ <=> 3-Phosphonooxypyruvate + NADH + H+ (R01513, EC 1.1.1.95). Catalysed by D-3-phosphoglycerate dehydrogenase / 2-oxoglutarate reductase: CE143_18225.
2) 3-Phosphonooxypyruvate <=> O-Phospho-L-serine. O-Phospho-L-serine + 2-Oxoglutarate <=> 3-Phosphonooxypyruvate + L-Glutamate (R04173, EC 2.6.1.52). Catalysed by phosphoserine aminotransferase: CE143_08345.
3) O-Phospho-L-serine <=> L-Serine. O-Phospho-L-serine + H2O <=> L-Serine + Orthophosphate (R00582, EC 3.1.3.3). Catalysed by phosphoserine phosphatase: serB (CE143_03215), CE143_16510.

## Phenylalanine biosynthesis, chorismate => phenylpyruvate => phenylalanine (module M00024, complete in this genome)
1) Chorismate <=> Prephenate (R01715, EC 5.4.99.5). Catalysed by chorismate mutase: CE143_03330; chorismate mutase / prephenate dehydratase: CE143_06345; chorismate mutase / prephenate dehydrogenase: tyrA (CE143_06335).
2) Prephenate <=> Phenylpyruvate. Prephenate <=> Phenylpyruvate + H2O + CO2 (R01373, EC 4.2.1.51). Catalysed by chorismate mutase / prephenate dehydratase: CE143_06345.
3) Phenylpyruvate <=> L-Phenylalanine. L-Phenylalanine + 2-Oxoglutarate <=> Phenylpyruvate + L-Glutamate (R00694, EC 2.6.1.1, 2.6.1.57, 2.6.1.9). Catalysed by aspartate aminotransferase: CE143_08880; histidinol-phosphate aminotransferase: CE143_07335, CE143_08080; aromatic-amino-acid transaminase: CE143_02590.

## Tyrosine biosynthesis, chorismate => HPP => tyrosine (module M00025, complete in this genome)
1) Chorismate <=> Prephenate. Reaction R01715 (CE143_03330, CE143_06345, tyrA), as in step 1 of module M00024.
2) Prephenate <=> 3-(4-Hydroxyphenyl)pyruvate. Prephenate + NAD+ <=> 3-(4-Hydroxyphenyl)pyruvate + CO2 + NADH + H+ (R01728, EC 1.3.1.12). Catalysed by chorismate mutase / prephenate dehydrogenase: tyrA.
3) 3-(4-Hydroxyphenyl)pyruvate <=> L-Tyrosine. L-Tyrosine + 2-Oxoglutarate <=> 3-(4-Hydroxyphenyl)pyruvate + L-Glutamate (R00734, EC 2.6.1.1, 2.6.1.57, 2.6.1.9). Catalysed by aspartate aminotransferase: CE143_08880; histidinol-phosphate aminotransferase: CE143_07335, CE143_08080; aromatic-amino-acid transaminase: CE143_02590.

## C10-C20 isoprenoid biosynthesis, bacteria (module M00364, complete in this genome)
1) Dimethylallyl diphosphate + Isopentenyl diphosphate <=> Geranyl diphosphate. Dimethylallyl diphosphate + Isopentenyl diphosphate <=> Diphosphate + Geranyl diphosphate (R01658, EC 2.5.1.1). Catalysed by farnesyl diphosphate synthase: CE143_19395; geranylgeranyl diphosphate synthase, type II: CE143_02675.
2) Geranyl diphosphate + Isopentenyl diphosphate <=> trans,trans-Farnesyl diphosphate. Geranyl diphosphate + Isopentenyl diphosphate <=> Diphosphate + trans,trans-Farnesyl diphosphate (R02003, EC 2.5.1.10). Catalysed by farnesyl diphosphate synthase: CE143_19395; geranylgeranyl diphosphate synthase, type II: CE143_02675.
3) trans,trans-Farnesyl diphosphate + Isopentenyl diphosphate <=> Geranylgeranyl diphosphate. trans,trans-Farnesyl diphosphate + Isopentenyl diphosphate <=> Diphosphate + Geranylgeranyl diphosphate (R02061, EC 2.5.1.29). Catalysed by geranylgeranyl diphosphate synthase, type II: CE143_02675.

## Proline biosynthesis, glutamate => proline (module M00015, complete in this genome)
1) L-Glutamate <=> L-Glutamyl 5-phosphate. ATP + L-Glutamate <=> ADP + L-Glutamyl 5-phosphate (R00239, EC 2.7.2.11). Catalysed by glutamate 5-kinase: CE143_06210.
2) L-Glutamyl 5-phosphate <=> L-Glutamate 5-semialdehyde. L-Glutamate 5-semialdehyde + Orthophosphate + NADP+ <=> L-Glutamyl 5-phosphate + NADPH + H+ (R03313, EC 1.2.1.41). Catalysed by glutamate-5-semialdehyde dehydrogenase: proA (CE143_06215).
3) L-Glutamate 5-semialdehyde <=> (S)-1-Pyrroline-5-carboxylate. L-Glutamate 5-semialdehyde <=> (S)-1-Pyrroline-5-carboxylate + H2O (R03314). Non-enzymatic.
4) (S)-1-Pyrroline-5-carboxylate <=> L-Proline. L-Proline + NADP+ <=> (S)-1-Pyrroline-5-carboxylate + NADPH + H+ (R01251, EC 1.5.1.2). Catalysed by pyrroline-5-carboxylate reductase: CE143_05870.

## UDP-Glc biosynthesis, Glc => UDP-Glc (module M00549, complete in this genome)
1) alpha-D-Glucose <=> alpha-D-Glucose 6-phosphate. Reaction R01786 (CE143_07135), as in step 1 of module M00001.
2) alpha-D-Glucose 6-phosphate <=> D-Glucose 1-phosphate. D-Glucose 1-phosphate <=> alpha-D-Glucose 6-phosphate (R00959, EC 5.4.2.2). Catalysed by phosphoglucomutase: CE143_07145.
3) D-Glucose 1-phosphate <=> UDP-glucose. UTP + D-Glucose 1-phosphate <=> Diphosphate + UDP-glucose (R00289, EC 2.7.7.9). Catalysed by UTP--glucose-1-phosphate uridylyltransferase: galU (CE143_12650).

## Phosphatidylethanolamine (PE) biosynthesis, PA => PS => PE (module M00093, complete in this genome)
1) Phosphatidate <=> CDP-diacylglycerol. CTP + Phosphatidate <=> Diphosphate + CDP-diacylglycerol (R01799, EC 2.7.7.41). Catalysed by phosphatidate cytidylyltransferase: CE143_03810, CE143_24265.
2) CDP-diacylglycerol <=> Phosphatidylserine. CDP-diacylglycerol + L-Serine <=> CMP + Phosphatidylserine (R01800, EC 2.7.8.8). Catalysed by CDP-diacylglycerol---serine O-phosphatidyltransferase: pssA (CE143_06400); CDP-diacylglycerol---serine O-phosphatidyltransferase: CE143_22765.
3) Phosphatidylserine <=> Phosphatidylethanolamine. Phosphatidylserine <=> Phosphatidylethanolamine + CO2 (R02055, EC 4.1.1.65). Catalysed by phosphatidylserine decarboxylase: psd (CE143_23205).

## Cysteine biosynthesis, serine => cysteine (module M00021, complete in this genome)
1) L-Serine <=> O-Acetyl-L-serine. L-Serine + Acetyl-CoA <=> O-Acetyl-L-serine + CoA (R00586, EC 2.3.1.30). Catalysed by serine O-acetyltransferase: CE143_24775.
2) O-Acetyl-L-serine + Hydrogen sulfide <=> L-Cysteine. O-Acetyl-L-serine + Hydrogen sulfide <=> L-Cysteine + Acetate (R00897, EC 2.5.1.47). Catalysed by cysteine synthase: cysK (CE143_07010), CE143_19265.

## Cysteine biosynthesis, homocysteine + serine => cysteine (module M00338, complete in this genome)
1) L-Serine + L-Homocysteine <=> L-Cystathionine. L-Serine + L-Homocysteine <=> L-Cystathionine + H2O (R01290, EC 4.2.1.22). Catalysed by cystathionine beta-synthase: CE143_03135.
2) L-Cystathionine <=> L-Cysteine. L-Cystathionine + H2O <=> L-Cysteine + Ammonia + 2-Oxobutanoate (R01001, EC 4.4.1.1). Catalysed by cystathionine gamma-lyase: CE143_03130.

## Glutathione biosynthesis, glutamate => glutathione (module M00118, complete in this genome)
1) L-Glutamate <=> gamma-L-Glutamyl-L-cysteine. ATP + L-Glutamate + L-Cysteine <=> ADP + Orthophosphate + gamma-L-Glutamyl-L-cysteine (R00894, EC 6.3.2.2). Catalysed by glutamate---cysteine ligase: CE143_06280.
2) gamma-L-Glutamyl-L-cysteine <=> Glutathione. ATP + gamma-L-Glutamyl-L-cysteine + Glycine <=> ADP + Orthophosphate + Glutathione (R00497, EC 6.3.2.3). Catalysed by glutathione synthase: CE143_05895.

## Phosphate acetyltransferase-acetate kinase pathway, acetyl-CoA => acetate (module M00579, complete in this genome)
1) Acetyl-CoA <=> Acetyl phosphate. Acetyl-CoA + Orthophosphate <=> CoA + Acetyl phosphate (R00230, EC 2.3.1.8). Catalysed by phosphate acetyltransferase: CE143_15870.
2) Acetyl phosphate <=> Acetate. ATP + Acetate <=> ADP + Acetyl phosphate (R00315, EC 2.7.2.1). Catalysed by acetate kinase: CE143_15865.

## Glycogen degradation, glycogen => glucose-6P (module M00855, complete in this genome)
1) Starch <=> D-Glucose 1-phosphate. Starch + Orthophosphate <=> Amylose + D-Glucose 1-phosphate (R02111, EC 2.4.1.1). Catalysed by glycogen phosphorylase: CE143_02220; 4-alpha-glucanotransferase: CE143_02215; pullulanase: CE143_00500.
2) D-Glucose 1-phosphate <=> D-Glucose 6-phosphate (R08639, EC 5.4.2.2). Catalysed by phosphoglucomutase: CE143_07145.

## Proline degradation, proline => glutamate (module M00970, complete in this genome)
1) L-Proline <=> (S)-1-Pyrroline-5-carboxylate. L-Proline + Quinone <=> (S)-1-Pyrroline-5-carboxylate + Hydroquinone (R01253, EC 1.5.5.2). Catalysed by RHH-type transcriptional regulator, proline utilization regulon repressor / proline dehydrogenase / delta 1-pyrroline-5-carboxylate dehydrogenase: putA (CE143_09990).
2) (S)-1-Pyrroline-5-carboxylate <=> L-Glutamate 5-semialdehyde. L-Glutamate 5-semialdehyde <=> (S)-1-Pyrroline-5-carboxylate + H2O (R03314). Non-enzymatic.
3) L-Glutamate 5-semialdehyde <=> L-Glutamate. L-Glutamate 5-semialdehyde + NADP+ + H2O <=> L-Glutamate + NADPH + H+ (R13148, EC 1.2.1.88). Catalysed by RHH-type transcriptional regulator, proline utilization regulon repressor / proline dehydrogenase / delta 1-pyrroline-5-carboxylate dehydrogenase: putA.

## UDP-ManNAcA biosynthesis, UDP-GlcNAc => UDP-ManNAcA (module M01014, complete in this genome)
1) UDP-N-acetyl-alpha-D-glucosamine <=> UDP-N-acetyl-D-mannosamine (R00420, EC 5.1.3.14). Catalysed by UDP-N-acetylglucosamine 2-epimerase (non-hydrolysing): CE143_23595.
2) UDP-N-acetyl-D-mannosamine <=> UDP-N-acetyl-D-mannosaminouronate. UDP-N-acetyl-D-mannosamine + 2 NAD+ + H2O <=> UDP-N-acetyl-D-mannosaminouronate + 2 NADH + 2 H+ (R03317, EC 1.1.1.336). Catalysed by UDP-N-acetyl-D-mannosaminuronic acid dehydrogenase: CE143_23590.

## Cobalamin biosynthesis, anaerobic, uroporphyrinogen III => sirohydrochlorin => cobyrinate a,c-diamide (module M00924, partly present)
1) Uroporphyrinogen III <=> Precorrin 2. Reaction R03194 (cobA, CE143_23510), as in step 6 of module M00846.
2) Precorrin 2 <=> Sirohydrochlorin. Reaction R03947 (cobA), as in step 7 of module M00846.
3) Sirohydrochlorin <=> Cobalt-sirohydrochlorin. Sirohydrochlorin + Cobalt ion <=> Cobalt-sirohydrochlorin + 2 H+ (R05807, EC 4.99.1.3). Catalysed by sirohydrochlorin cobaltochelatase: CE143_15305.
4) Cobalt-sirohydrochlorin <=> Cobalt-factor III. Cobalt-sirohydrochlorin + S-Adenosyl-L-methionine <=> Cobalt-factor III + S-Adenosyl-L-homocysteine (R05808, EC 2.1.1.151). Catalysed by precorrin-2/cobalt-factor-2 C20-methyltransferase: CE143_15300.
5) Cobalt-factor III <=> Cobalt-precorrin 4. S-Adenosyl-L-methionine + Cobalt-factor III + Reduced acceptor <=> S-Adenosyl-L-homocysteine + Cobalt-precorrin 4 + Acceptor (R11580, EC 2.1.1.272). Catalysed by precorrin-3B C17-methyltransferase / cobalt-factor III methyltransferase: cobJ (CE143_15315).
6) Cobalt-precorrin 4 <=> Cobalt-precorrin 5A. Cobalt-precorrin 4 + S-Adenosyl-L-methionine <=> Cobalt-precorrin 5A + S-Adenosyl-L-homocysteine (R05810, EC 2.1.1.271). Catalysed by precorrin-4/cobalt-precorrin-4 C11-methyltransferase: cobM (CE143_15325).
7) Cobalt-precorrin 5A <=> Cobalt-precorrin 5B. Cobalt-precorrin 5A + H2O <=> Cobalt-precorrin 5B + Acetaldehyde (R07772, EC 3.7.1.12). Catalysed by cobalt-precorrin 5A hydrolase: CE143_15320.
8) Cobalt-precorrin 5B <=> Cobalt-precorrin 6. Cobalt-precorrin 5B + S-Adenosyl-L-methionine <=> Cobalt-precorrin 6 + S-Adenosyl-L-homocysteine (R07773, EC 2.1.1.195). Catalysed by cobalt-precorrin-5B (C1)-methyltransferase: cbiD (CE143_15340).
9) Cobalt-precorrin 6 <=> Cobalt-dihydro-precorrin 6. Cobalt-precorrin 6 + NADH + H+ <=> Cobalt-dihydro-precorrin 6 + NAD+ (R05812, EC 1.3.1.106). Catalysed by precorrin-6A/cobalt-precorrin-6A reductase: CE143_15310.
10) Cobalt-dihydro-precorrin 6 <=> Cobalt-precorrin 7. Cobalt-dihydro-precorrin 6 + S-Adenosyl-L-methionine <=> Cobalt-precorrin 7 + S-Adenosyl-L-homocysteine + CO2 (R07774, EC 2.1.1.196). Catalysed by cobalt-precorrin-6B (C15)-methyltransferase: cbiT (CE143_15330).
11) Cobalt-precorrin 7 <=> Cobalt-precorrin 8. Cobalt-precorrin 7 + S-Adenosyl-L-methionine <=> Cobalt-precorrin 8 + S-Adenosyl-L-homocysteine (R07775, EC 2.1.1.289). Catalysed by cobalt-precorrin-7 (C5)-methyltransferase: cbiE (CE143_15335).
12) Cobalt-precorrin 8 <=> Cobyrinate (R05814, EC 5.4.99.60). Catalysed by precorrin-8X/cobalt-precorrin-8 methylmutase: cbiC (CE143_15345).
13) Cobyrinate <=> Cob(II)yrinate a,c diamide. Cobyrinate + 2 L-Glutamine + 2 ATP + 2 H2O <=> Cob(II)yrinate a,c diamide + 2 L-Glutamate + 2 ADP + 2 Orthophosphate (R05815, EC 6.3.5.11). Catalysed by cobyrinic acid a,c-diamide synthase: CE143_15355.

## Reductive pentose phosphate cycle (Calvin cycle) (module M00165, partly present)
1) CO2 + D-Ribulose 1,5-bisphosphate <=> 3-Phospho-D-glycerate. Reaction R00024. No gene is listed for this step.
2) 3-Phospho-D-glycerate <=> 3-Phospho-D-glyceroyl phosphate. Reaction R01512 (pgk), as in step 7 of module M00001.
3) 3-Phospho-D-glyceroyl phosphate <=> D-Glyceraldehyde 3-phosphate. Reaction R01061 (gap), as in step 6 of module M00001.
4) D-Glyceraldehyde 3-phosphate <=> Glycerone phosphate. Reaction R01015 (CE143_24245), as in step 5 of module M00001.
5) D-Glyceraldehyde 3-phosphate + Glycerone phosphate <=> D-Fructose 1,6-bisphosphate. Reaction R01068 (CE143_05055, CE143_14175, CE143_03080), as in step 4 of module M00001.
6) D-Fructose 1,6-bisphosphate <=> D-Fructose 6-phosphate. Reaction R00762 (CE143_22955), as in step 8 of module M00003.
7) D-Fructose 6-phosphate + D-Glyceraldehyde 3-phosphate <=> D-Erythrose 4-phosphate + D-Xylulose 5-phosphate. Reaction R01067 (tkt), as in step 8 of module M00004.
8) D-Erythrose 4-phosphate + Glycerone phosphate <=> Sedoheptulose 1,7-bisphosphate. Sedoheptulose 1,7-bisphosphate <=> Glycerone phosphate + D-Erythrose 4-phosphate (R01829, EC 4.1.2.13). Catalysed by fructose-bisphosphate aldolase, class II: CE143_05055; fructose-bisphosphate aldolase, class I: CE143_14175.
9) From the product of step 7: D-Erythrose 4-phosphate + D-Fructose 6-phosphate <=> Sedoheptulose 7-phosphate + D-Glyceraldehyde 3-phosphate. Reaction R08575 (tal), as in step 7 of module M00004.
10) From the product of step 8: Sedoheptulose 1,7-bisphosphate <=> Sedoheptulose 7-phosphate. Reaction R01845. No gene is listed for this step.
11) Sedoheptulose 7-phosphate + D-Glyceraldehyde 3-phosphate <=> D-Ribose 5-phosphate + D-Xylulose 5-phosphate. Reaction R01641 (tkt), as in step 6 of module M00004.
12) D-Ribose 5-phosphate <=> D-Ribulose 5-phosphate. Reaction R01056 (CE143_18230), as in step 5 of module M00004.
13) From the product of step 11: D-Xylulose 5-phosphate <=> D-Ribulose 5-phosphate. Reaction R01529 (CE143_00400), as in step 4 of module M00004.
14) D-Ribulose 5-phosphate <=> D-Ribulose 1,5-bisphosphate. ATP + D-Ribulose 5-phosphate <=> ADP + D-Ribulose 1,5-bisphosphate (R01523, EC 2.7.1.19). Catalysed by phosphoribulokinase: CE143_01865.

## Reductive citrate cycle (Arnon-Buchanan cycle) (module M00173, partly present)
1) Acetyl-CoA <=> Pyruvate. Reaction R01196 or R10866. No gene is listed for this step.
2) Pyruvate <=> Phosphoenolpyruvate. ATP + Pyruvate + H2O <=> AMP + Phosphoenolpyruvate + Orthophosphate (R00199, EC 2.7.9.2). Catalysed by pyruvate, water dikinase: CE143_13360.
3) Phosphoenolpyruvate <=> Oxaloacetate. Orthophosphate + Oxaloacetate <=> H2O + Phosphoenolpyruvate + CO2 (R00345, EC 4.1.1.31). Catalysed by phosphoenolpyruvate carboxylase: CE143_24115.
4) Oxaloacetate <=> (S)-Malate. Reaction R00342 (CE143_22940), as in step 10 of module M00009.
5) (S)-Malate <=> Fumarate. Reaction R01082 (fumC), as in step 9 of module M00009.
6) Fumarate <=> Succinate. Reaction R02164 (CE143_07250, sdhB, CE143_07240, sdhD, CE143_21010, CE143_21015, CE143_21020, CE143_21025), as in step 8 of module M00009.
7) Succinate <=> Succinyl-CoA. Reaction R00405 (CE143_07275, CE143_07270), as in step 7 of module M00009.
8) Succinyl-CoA <=> 2-Oxoglutarate. Reaction R01197. No gene is listed for this step.
9) 2-Oxoglutarate <=> Isocitrate. Reaction R00267 (CE143_14275), as in step 3 of module M00009.
10) Isocitrate <=> cis-Aconitate. Reaction R01900 (acnA, acnB), as in step 2 of module M00009.
11) cis-Aconitate <=> Citrate. Reaction R01325 (acnA, acnB), as in step 2 of module M00009.
12) Citrate <=> (3S)-Citryl-CoA. Reaction R01322. No gene is listed for this step.
13) (3S)-Citryl-CoA <=> Oxaloacetate + Acetyl-CoA. Reaction R00354. No gene is listed for this step.

## Trans-cinnamate degradation, trans-cinnamate => acetyl-CoA (module M00545, partly present)
1) trans-Cinnamate <=> cis-3-(3-Carboxyethenyl)-3,5-cyclohexadiene-1,2-diol. trans-Cinnamate + Oxygen + NADH + H+ <=> cis-3-(3-Carboxyethenyl)-3,5-cyclohexadiene-1,2-diol + NAD+ (R06783, EC 1.14.12.19). Catalysed by 3-phenylpropionate/trans-cinnamate dioxygenase ferredoxin reductase component: CE143_11305; 3-phenylpropionate/trans-cinnamate dioxygenase subunit alpha: CE143_11280; 3-phenylpropionate/trans-cinnamate dioxygenase subunit beta: CE143_11285; 3-phenylpropionate/trans-cinnamate dioxygenase ferredoxin component: CE143_11290.
2) cis-3-(3-Carboxyethenyl)-3,5-cyclohexadiene-1,2-diol <=> trans-2,3-Dihydroxycinnamate. cis-3-(3-Carboxyethenyl)-3,5-cyclohexadiene-1,2-diol + NAD+ <=> trans-2,3-Dihydroxycinnamate + NADH + H+ (R06785, EC 1.3.1.87). Catalysed by 2,3-dihydroxy-2,3-dihydrophenylpropionate dehydrogenase: CE143_11295.
3) From the substrate of step 1: trans-Cinnamate <=> trans-3-Hydroxycinnamate. Reaction R06781. No gene is listed for this step.
4) trans-3-Hydroxycinnamate <=> trans-2,3-Dihydroxycinnamate. trans-3-Hydroxycinnamate + Oxygen + NADH + H+ <=> trans-2,3-Dihydroxycinnamate + H2O + NAD+ (R06787, EC 1.14.13.127). Catalysed by 3-(3-hydroxy-phenyl)propionate hydroxylase: CE143_07305.
5) trans-2,3-Dihydroxycinnamate <=> 2-Hydroxy-6-ketononatrienedioate. trans-2,3-Dihydroxycinnamate + Oxygen <=> 2-Hydroxy-6-ketononatrienedioate (R06788, EC 1.13.11.16). Catalysed by 2,3-dihydroxyphenylpropionate 1,2-dioxygenase: CE143_11300.
6) 2-Hydroxy-6-ketononatrienedioate <=> 2-Hydroxy-2,4-pentadienoate. 2-Hydroxy-6-ketononatrienedioate + H2O <=> 2-Hydroxy-2,4-pentadienoate + Fumarate (R06789, EC 3.7.1.14). Catalysed by 2-hydroxy-6-oxonona-2,4-dienedioate hydrolase: CE143_11270.
7) 2-Hydroxy-2,4-pentadienoate <=> 4-Hydroxy-2-oxopentanoate. 2-Hydroxy-2,4-pentadienoate + H2O <=> 4-Hydroxy-2-oxopentanoate (R02601, EC 4.2.1.80). Catalysed by 2-oxopent-4-enoate/cis-2-oxohex-4-enoate hydratase: CE143_11265.
8) 4-Hydroxy-2-oxopentanoate <=> Acetaldehyde. Reaction R00750. No gene is listed for this step.
9) Acetaldehyde <=> Acetyl-CoA. Acetaldehyde + CoA + NAD+ <=> Acetyl-CoA + NADH + H+ (R00228, EC 1.2.1.10). Catalysed by acetaldehyde dehydrogenase / alcohol dehydrogenase: CE143_12625.

## Cobalamin biosynthesis, aerobic, uroporphyrinogen III => precorrin 2 => cobyrinate a,c-diamide (module M00925, partly present)
1) Uroporphyrinogen III <=> Precorrin 2. Reaction R03194 (cobA, CE143_23510), as in step 6 of module M00846.
2) Precorrin 2 <=> Precorrin 3A. S-Adenosyl-L-methionine + Precorrin 2 <=> S-Adenosyl-L-homocysteine + Precorrin 3A + H+ (R03948, EC 2.1.1.130). Catalysed by precorrin-2/cobalt-factor-2 C20-methyltransferase: CE143_15300.
3) Precorrin 3A <=> Precorrin 3B. Reaction R05217. No gene is listed for this step.
4) Precorrin 3B <=> Precorrin 4. S-Adenosyl-L-methionine + Precorrin 3B <=> S-Adenosyl-L-homocysteine + Precorrin 4 (R05180, EC 2.1.1.131). Catalysed by precorrin-3B C17-methyltransferase / cobalt-factor III methyltransferase: cobJ.
5) Precorrin 4 <=> Precorrin 5. S-Adenosyl-L-methionine + Precorrin 4 <=> S-Adenosyl-L-homocysteine + Precorrin 5 (R05181, EC 2.1.1.133). Catalysed by precorrin-4/cobalt-precorrin-4 C11-methyltransferase: cobM.
6) Precorrin 5 <=> Precorrin 6X. Reaction R05219. No gene is listed for this step.
7) Precorrin 6X <=> Precorrin 6Y. Precorrin 6Y + NADP+ <=> Precorrin 6X + NADPH + H+ (R05150, EC 1.3.1.54). Catalysed by precorrin-6A/cobalt-precorrin-6A reductase: CE143_15310.
8) Precorrin 6Y <=> Precorrin 8X. Reaction R05149. No gene is listed for this step.
9) Precorrin 8X <=> Hydrogenobyrinate (R05177, EC 5.4.99.61). Catalysed by precorrin-8X/cobalt-precorrin-8 methylmutase: cbiC.
10) Hydrogenobyrinate <=> Hydrogenobyrinate a,c diamide. Hydrogenobyrinate + 2 L-Glutamine + 2 ATP + 2 H2O <=> Hydrogenobyrinate a,c diamide + 2 Orthophosphate + 2 L-Glutamate + 2 ADP (R05224, EC 6.3.5.9). Catalysed by cobyrinic acid a,c-diamide synthase: CE143_15355.
11) Hydrogenobyrinate a,c diamide <=> Cob(II)yrinate a,c diamide. Reaction R05227. No gene is listed for this step.

## Cysteine biosynthesis, methionine => cysteine (module M00609, partly present)
1) L-Methionine <=> S-Adenosyl-L-methionine. Orthophosphate + Diphosphate + S-Adenosyl-L-methionine <=> ATP + L-Methionine + H2O (R00177, EC 2.5.1.6). Catalysed by S-adenosylmethionine synthetase: metK (CE143_18590).
2) S-Adenosyl-L-methionine <=> S-Adenosyl-L-homocysteine. Reaction R10404. No gene is listed for this step.
3) S-Adenosyl-L-homocysteine <=> S-Ribosyl-L-homocysteine. S-Adenosyl-L-homocysteine + H2O <=> S-Ribosyl-L-homocysteine + Adenine (R00194, EC 3.2.2.9). Catalysed by adenosylhomocysteine nucleosidase: mtnN (CE143_04810).
4) S-Ribosyl-L-homocysteine <=> L-Homocysteine. S-Ribosyl-L-homocysteine <=> (S)-4,5-Dihydroxypentane-2,3-dione + L-Homocysteine (R01291, EC 4.4.1.21). Catalysed by S-ribosylhomocysteine lyase: CE143_06285.
5) L-Homocysteine <=> L-Cystathionine. Reaction R10305. No gene is listed for this step.
6) L-Cystathionine <=> L-Cysteine. Reaction R01001 (CE143_03130), as in step 2 of module M00338.

## Adenine ribonucleotide degradation, AMP => Urate (module M00958, partly present)
1) AMP <=> IMP. Reaction R00181. No gene is listed for this step.
2) IMP <=> Inosine. IMP + H2O <=> Inosine + Orthophosphate (R01126, EC 3.1.3.5). Catalysed by 5'-nucleotidase: CE143_08050; 5'/3'-nucleotidase: CE143_04020; 5'-nucleotidase / UDP-sugar diphosphatase: ushA (CE143_19100).
3) From the substrate of step 1: AMP <=> Adenosine. AMP + H2O <=> Adenosine + Orthophosphate (R00183, EC 3.1.3.5). Catalysed by 5'-nucleotidase: CE143_08050; 5'/3'-nucleotidase: CE143_04020; 5'-nucleotidase / UDP-sugar diphosphatase: ushA.
4) Adenosine <=> Inosine. Adenosine + H2O <=> Inosine + Ammonia (R01560, EC 3.5.4.4). Catalysed by adenosine deaminase: CE143_12150, add (CE143_14120); purine-nucleoside/S-methyl-5'-thioadenosine phosphorylase / adenosine deaminase: CE143_06365.
5) Inosine <=> Hypoxanthine. Inosine + Orthophosphate <=> Hypoxanthine + alpha-D-Ribose 1-phosphate (R01863, EC 2.4.2.1). Catalysed by purine-nucleoside phosphorylase: deoD (CE143_03125); purine-nucleoside/S-methyl-5'-thioadenosine phosphorylase / adenosine deaminase: CE143_06365.
6) Hypoxanthine <=> Xanthine. Reaction R01768 or R01769. No gene is listed for this step.
7) Xanthine <=> Urate. Reaction R02103 or R02107. No gene is listed for this step.

## GABA (gamma-Aminobutyrate) shunt (module M00027, partly present)
1) L-Glutamate <=> 4-Aminobutanoate. Reaction R00261. No gene is listed for this step.
2) 4-Aminobutanoate <=> Succinate semialdehyde. 4-Aminobutanoate + 2-Oxoglutarate <=> Succinate semialdehyde + L-Glutamate (R01648, EC 2.6.1.19). Catalysed by 4-aminobutyrate aminotransferase: gabT (CE143_12065).
3) Succinate semialdehyde <=> Succinate. Succinate semialdehyde + NAD+ + H2O <=> Succinate + NADH + H+ (R00713, EC 1.2.1.16). Catalysed by succinate-semialdehyde dehydrogenase / glutarate-semialdehyde dehydrogenase: gabD (CE143_05280). Alternatively: Succinate semialdehyde + NADP+ + H2O <=> Succinate + NADPH + H+ (R00714, EC 1.2.1.16, 1.2.1.79). Catalysed by succinate-semialdehyde dehydrogenase / glutarate-semialdehyde dehydrogenase: gabD.

## C1-unit interconversion, prokaryotes (module M00140, partly present)
1) Tetrahydrofolate <=> 5,10-Methylenetetrahydrofolate. 5,10-Methylenetetrahydrofolate + Glycine + H2O <=> Tetrahydrofolate + L-Serine (R00945, EC 2.1.2.1). Catalysed by glycine hydroxymethyltransferase: CE143_16955, glyA (CE143_21355).
2) 5,10-Methylenetetrahydrofolate <=> 5,10-Methenyltetrahydrofolate. 5,10-Methylenetetrahydrofolate + NADP+ <=> 5,10-Methenyltetrahydrofolate + NADPH (R01220, EC 1.5.1.5). Catalysed by methylenetetrahydrofolate dehydrogenase (NADP+) / methenyltetrahydrofolate cyclohydrolase: CE143_02740.
3) 5,10-Methenyltetrahydrofolate <=> 10-Formyltetrahydrofolate. 5,10-Methenyltetrahydrofolate + H2O <=> 10-Formyltetrahydrofolate + H+ (R01655, EC 3.5.4.9). Catalysed by methylenetetrahydrofolate dehydrogenase (NADP+) / methenyltetrahydrofolate cyclohydrolase: CE143_02740.
4) 10-Formyltetrahydrofolate <=> Tetrahydrofolate. Reaction R00943. No gene is listed for this step.

## Isoleucine biosynthesis, pyruvate => 2-oxobutanoate (module M00535, partly present)
1) Pyruvate <=> (R)-2-Methylmalate. Reaction R07399. No gene is listed for this step.
2) (R)-2-Methylmalate <=> 2-Methylmaleate. (R)-2-Methylmalate <=> 2-Methylmaleate + H2O (R03896, EC 4.2.1.35). Catalysed by 3-isopropylmalate/(R)-2-methylmalate dehydratase large subunit: leuC; 3-isopropylmalate/(R)-2-methylmalate dehydratase small subunit: leuD.
3) 2-Methylmaleate <=> D-erythro-3-Methylmalate. 2-Methylmaleate + H2O <=> D-erythro-3-Methylmalate (R03898, EC 4.2.1.35). Catalysed by 3-isopropylmalate/(R)-2-methylmalate dehydratase large subunit: leuC; 3-isopropylmalate/(R)-2-methylmalate dehydratase small subunit: leuD.
4) D-erythro-3-Methylmalate <=> 2-Oxobutanoate. 2-Oxobutanoate + CO2 + NADH + H+ <=> D-erythro-3-Methylmalate + NAD+ (R00994, EC 1.1.1.85). Catalysed by 3-isopropylmalate dehydrogenase: leuB.

## Thiamine salvage pathway, HMP/HET => TMP (module M00899, partly present)
1) 5-(2-Hydroxyethyl)-4-methylthiazole <=> 4-Methyl-5-(2-phosphooxyethyl)thiazole. Reaction R04448. No gene is listed for this step.
2) New starting compound: 4-Amino-5-hydroxymethyl-2-methylpyrimidine <=> 4-Amino-2-methyl-5-(phosphooxymethyl)pyrimidine. ATP + 4-Amino-5-hydroxymethyl-2-methylpyrimidine <=> ADP + 4-Amino-2-methyl-5-(phosphooxymethyl)pyrimidine (R03471, EC 2.7.1.49). Catalysed by hydroxymethylpyrimidine/phosphomethylpyrimidine kinase: thiD.
3) 4-Amino-2-methyl-5-(phosphooxymethyl)pyrimidine <=> 4-Amino-5-hydroxymethyl-2-methylpyrimidine diphosphate. Reaction R04509 (thiD), as in step 7 of module M00127.
4) 4-Amino-5-hydroxymethyl-2-methylpyrimidine diphosphate + 4-Methyl-5-(2-phosphooxyethyl)thiazole <=> Thiamin monophosphate. 4-Amino-5-hydroxymethyl-2-methylpyrimidine diphosphate + 4-Methyl-5-(2-phosphooxyethyl)thiazole <=> Diphosphate + Thiamin monophosphate (R03223, EC 2.5.1.3). Catalysed by thiamine-phosphate pyrophosphorylase: CE143_02290.

## Guanine ribonucleotide degradation, GMP => Urate (module M00959, partly present)
1) GMP <=> Guanosine. GMP + H2O <=> Guanosine + Orthophosphate (R01227, EC 3.1.3.5). Catalysed by 5'-nucleotidase: CE143_08050; 5'/3'-nucleotidase: CE143_04020; 5'-nucleotidase / UDP-sugar diphosphatase: ushA.
2) Guanosine <=> Guanine. Guanosine + Orthophosphate <=> Guanine + alpha-D-Ribose 1-phosphate (R02147, EC 2.4.2.1). Catalysed by purine-nucleoside phosphorylase: deoD; purine-nucleoside/S-methyl-5'-thioadenosine phosphorylase / adenosine deaminase: CE143_06365.
3) Guanine <=> Xanthine. Reaction R01676. No gene is listed for this step.
4) Xanthine <=> Urate. Reaction R02103 or R02107. No gene is listed for this step.

## GDP-DDmanHep biosynthesis, sedoheptulose-7P => GDP-DDmanHep (module M01028, partly present)
1) Sedoheptulose 7-phosphate <=> D-glycero-alpha-D-manno-Heptose 7-phosphate (R09769, EC 5.3.1.28). Catalysed by D-sedoheptulose 7-phosphate isomerase: CE143_05950.
2) D-glycero-alpha-D-manno-Heptose 7-phosphate <=> D-glycero-alpha-D-manno-Heptose 1,7-bisphosphate. Reaction R09770. No gene is listed for this step.
3) D-glycero-alpha-D-manno-Heptose 1,7-bisphosphate <=> D-glycero-alpha-D-manno-Heptose 1-phosphate. D-glycero-alpha-D-manno-Heptose 1,7-bisphosphate + H2O <=> D-glycero-alpha-D-manno-Heptose 1-phosphate + Orthophosphate (R09771, EC 3.1.3.83). Catalysed by D-glycero-D-manno-heptose 1,7-bisphosphate phosphatase: CE143_03910.
